Flavonoid, isoflavonoid, and polyphenol metabolism in Acinetobacter lwoffii NCTC 5866
Subsystem of AGORA2 Acinetobacter lwoffii NCTC 5866, a genome-scale metabolic model of Acinetobacter lwoffii NCTC 5866, version 2.01. It holds 23 reactions and 22 genes.

1. S-Adenosyl-L-methionine:zymosterol C-methyltransferase
   S-Adenosyl-L-methionine + zymosterol <=> S-Adenosyl-L-homocysteine + Fecosterol + proton  (cytosol)
   Genes: thyA [WP_004278429.1] or P800_RS10660

2. S-Adenosyl-L-methionine: Cycloartenol Methyltransferase
   S-Adenosyl-L-methionine + Cycloartenol <=> 24-Methylenecycloartanol + S-Adenosyl-L-homocysteine + proton  (cytosol)
   Genes: thyA [WP_004278429.1] or P800_RS10660

3. S-Adenosyl-L-methionine:cytochrome-c-L-lysine N6-methyltransferase
   Protein N6,N6-dimethyl-L-lysine + S-Adenosyl-L-methionine <=> Protein N6,N6,N6-trimethyl-L-lysine + S-Adenosyl-L-homocysteine  (cytosol)
   Genes: P800_RS12350

4. S-Adenosyl-L-methionine:calmodulin-L-lysine N6-methyltransferase
   S-Adenosyl-L-methionine + Calmodulin L-lysine <=> S-Adenosyl-L-homocysteine + Calmodulin N6-methyl-L-lysine + proton  (cytosol)
   Genes: P800_RS12350

5. S-adenosyl-L-methionine:16-methoxy-2,3-dihydro-3-hydroxytabersonine N-methyltransferase
   16-Methoxy-2,3-dihydro-3-hydroxytabersonine + S-Adenosyl-L-methionine <=> S-Adenosyl-L-homocysteine + Deacetoxyvindoline + proton  (cytosol)
   Genes: panB [WP_004278337.1] or P800_RS10210

6. malonyl-CoA:4-coumaroyl-CoA malonyltransferase (cyclizing, reducing)
   4-coumaroyl-CoA(4-) + 4 proton + 3 Malonyl-CoA + Nicotinamide adenine dinucleotide phosphate - reduced <=> 3 Carbon dioxide + 4 Coenzyme A + Water + Isoliquiritigenin + Nicotinamide adenine dinucleotide phosphate  (cytosol)
   Genes: PYW33_RS07515 [WP_004646962.1] or pcaF [WP_004647047.1] or pcaF [WP_004646064.1]

7. Deoxylimonate A-ring-lactonohydrolase
   Deoxylimonate + Water <=> Deoxylimononic acid D-ring-lactone + proton  (cytosol)
   Genes: P800_RS06450 or P800_RS07380 or P800_RS13180 or PYW33_RS05865 [WP_004278806.1]

8. Malonyl-CoA:flavonol-3-O-beta-D-glucoside malonyltransferase
   Flavonol 3-O-D-glucoside + Malonyl-CoA <=> Coenzyme A + Flavonol 3-O-(6-O-malonyl-beta-D-glucoside)  (cytosol)
   Genes: PYW33_RS14530 [WP_004647244.1]

9. malonyl-CoA:flavonol-3-O-beta-D-glucoside 6-O-malonyltransferase
   Isotrifoliin + Malonyl-CoA <=> Coenzyme A + Quercetin 3-O-malonylglucoside  (cytosol)
   Genes: PYW33_RS14530 [WP_004647244.1]

10. hydroxycinnamoyl-CoA:anthocyanidin 3,5-diglucoside 5-O-glucoside-6-O-hydroxycinnamoyltransferase
   Caffeoyl-CoA + Pelargonidin 3,5-di-beta-D-glucoside <=> Coenzyme A + proton + Pelargonidin 3-glucoside 5-caffeoylglucoside  (cytosol)
   Genes: P800_RS13140

11. hydroxycinnamoyl-CoA:anthocyanidin 3,5-diglucoside 5-O-glucoside-6-O-hydroxycinnamoyltransferase
   Caffeoyl-CoA + Delphinidin 3,5-diglucoside <=> Coenzyme A + Delphinidin 3-glucoside 5-caffoyl-glucoside + proton  (cytosol)
   Genes: P800_RS13140

12. hydroxycinnamoyl-CoA:anthocyanidin 3,5-diglucoside 5-O-glucoside-6-O-hydroxycinnamoyltransferase
   4-coumaroyl-CoA(4-) + Pelargonidin 3,5-di-beta-D-glucoside <=> Pelargonidin 3-O-beta-D-glucoside 5-O-(6-coumaroyl-beta-D-glucoside) + Coenzyme A  (cytosol)
   Genes: P800_RS13140

13. hydroxycinnamoyl-CoA:anthocyanidin 3,5-diglucoside 5-O-glucoside-6-O-hydroxycinnamoyltransferase
   4-coumaroyl-CoA(4-) + Delphinidin 3,5-diglucoside <=> Delphinidin 3-O-beta-D-glucoside 5-O-(6-coumaroyl-beta-D-glucoside) + Coenzyme A  (cytosol)
   Genes: P800_RS13140

14. hydroxycinnamoyl-CoA:anthocyanidin 3,5-diglucoside 5-O-glucoside-6-O-hydroxycinnamoyltransferase
   Caffeoyl-CoA + Cyanin <=> Cyanidin 3-glucoside 5-caffeoylglucoside + Coenzyme A + proton  (cytosol)
   Genes: P800_RS13140

15. hydroxycinnamoyl-CoA:anthocyanidin 3,5-diglucoside 5-O-glucoside-6-O-hydroxycinnamoyltransferase
   4-coumaroyl-CoA(4-) + Cyanin <=> Cyanidin 3-O-beta-D-glucoside 5-O-(6-coumaroyl-beta-D-glucoside) + Coenzyme A  (cytosol)
   Genes: P800_RS13140

16. Kievitone-hydrate hydro-lyase
   Kievitone hydrate <=> Water + Kievitone  (cytosol)
   Genes: P800_RS06180

17. Malonyl-CoA:anthranilate N-malonyltransferase
   anthranilate + Malonyl-CoA <=> Coenzyme A + N-Malonylanthranilate  (cytosol)
   Genes: dapD [WP_004645637.1] or P800_RS07625

18. 4-Methylcatechol:oxygen 1,2-oxidoreductase(decyclizing)
   4-Methylcatechol + O2 <=> 3-Methyl-cis,cis-muconate + 2 proton  (cytosol)
   Genes: catA [WP_004647038.1] or P800_RS05215

19. (R)-mandelate:NAD+ 2-oxidoreductase
   Nicotinamide adenine dinucleotide + (R)-Mandelate <=> Benzoylformate + proton + Nicotinamide adenine dinucleotide - reduced  (cytosol)
   Genes: asd [WP_004647391.1] or P800_RS10800

20. (R)-(+)-Citronellal:NAD+ Oxidoreductase
   Water + Nicotinamide adenine dinucleotide + (R)-(+)-Citronellal <=> Citronellate + 2 proton + Nicotinamide adenine dinucleotide - reduced  (cytosol)
   Genes: P800_RS10800 or asd [WP_004647391.1]

21. (S)-(-)-Citronellal:NAD+ Oxidoreductase
   Water + Nicotinamide adenine dinucleotide + (S)-3,7-Dimethyloct-6-enal <=> Citronellate + 2 proton + Nicotinamide adenine dinucleotide - reduced  (cytosol)
   Genes: asd [WP_004647391.1] or P800_RS10800

22. thiomorpholine-3-carboxylate:NADP+ 5,6-oxidoreductase
   Nicotinamide adenine dinucleotide phosphate + Thiomorpholine 3-carboxylate <=> 3,4-Dehydrothiomorpholine-3-carboxylate + proton + Nicotinamide adenine dinucleotide phosphate - reduced  (cytosol)
   Genes: P800_RS11830 or msuE [WP_004647265.1]

23. thiomorpholine-3-carboxylate:NAD+ 5,6-oxidoreductase
   Nicotinamide adenine dinucleotide + Thiomorpholine 3-carboxylate <=> 3,4-Dehydrothiomorpholine-3-carboxylate + proton + Nicotinamide adenine dinucleotide - reduced  (cytosol)
   Genes: P800_RS11830 or msuE [WP_004647265.1]

Genes: thyA, P800_RS10660, P800_RS12350, PYW33_RS07515, pcaF, P800_RS06450, P800_RS07380, P800_RS13180, PYW33_RS05865, PYW33_RS14530, P800_RS13140, P800_RS06180, dapD, P800_RS07625, catA, P800_RS05215, panB, P800_RS10210, asd, P800_RS10800, P800_RS11830, msuE